One subsystem of SRR9220687.asm1 (Gibbons-Lab/2021_microbiome_course_data), a genome-scale metabolic model of an organism or community that the file does not name: 27 reactions and 15 genes.
The model file names no subsystems; reactions are grouped by the subsystem or pathway that their identifiers have in BiGG, VMH, KEGG or MetaCyc, so a group may be only a fragment of its pathway.

reaction | equation | compartment | EC | gene rule | PMID
Acireductone dioxygenase | 1,2-Dihydroxy-5-(methylthio)pent-1-en-3-one + O2 => 4-Methylthio-2-oxobutanoate + Formate + H+ | cytosol | 1.13.11.54 | - | -
Methionine transaminase | 4-Methylthio-2-oxobutanoate + L-Glutamate <=> 2-Oxoglutarate + H+ + L-Methionine | cytosol | 2.6.1.5, 2.6.1.57 | k141_7_19 | -
Methionine adenosyltransferase | ATP + H2O + L-Methionine => S-Adenosyl-L-methionine + Phosphate + Diphosphate | cytosol | 2.5.1.6 | k141_12_86 | -
Cytosine 5 methyltransferase | S-Adenosyl-L-methionine + Cytosine <=> 5-Methylcytosine + S-Adenosyl-L-homocysteine + H+ | cytosol | 2.1.1.37 | - | -
S-adenosylhomocysteine nucleosidase | S-Adenosyl-L-homocysteine + H2O => Adenine + S-Ribosyl-L-homocysteine | cytosol | 3.2.2.9 | k141_21_310 | -
S-ribosylhomocysteine cleavage enzyme | S-Ribosyl-L-homocysteine => 4,5-dihydroxy-2,3-pentanedione + L-Homocysteine | cytosol | 4.4.1.21 | k141_12_20 | -
Cystathionine beta synthase | L-Homocysteine + L-Serine => L-Cystathionine + H2O | cytosol | 4.2.1.22 | k141_12_16 | -
Cystathionine g lyase | L-Cystathionine + H2O => 2-Oxobutanoate + L-Cysteine + Ammonium | cytosol | 4.4.1.1 | k141_12_17 or k141_15_39 | -
Metb1 (rev) | O Acetyl L homoserine + L-Cysteine <=> Acetate + L-Cystathionine + H+ | cytosol | 2.5.1.48 | k141_12_17 or k141_12_40 | -
HCYSS2 | Acetate + H+ + L-Homocysteine + Sulfite + Oxidized thioredoxin => O Acetyl L homoserine + Reduced thioredoxin + Thiosulfate | cytosol | - | k141_12_155 | -
O acetylhomoserine  thiol  lyase | O Acetyl L homoserine + Methanethiol => Acetate + H+ + L-Methionine | cytosol | 2.5.1.49 | k141_12_155 or (k141_12_16 and k141_15_39) | -
Methionine g lyase | H2O + L-Methionine => 2-Oxobutanoate + Methanethiol + Ammonium | cytosol | 4.4.1.11 | k141_12_155 or k141_12_17 | -
MS_1 | L-Homocysteine + 5 Methyltetrahydropteroyltri L glutamate C25H36N8O12 <=> Tetrahydropteroyltri L glutamate C24H34N8O12 + L-Methionine | cytosol | - | k141_12_478 | -
O acetylhomoserine  thiol  lyase | O Acetyl L homoserine + Hydrogen sulfide => Acetate + H+ + L-Homocysteine | cytosol | 2.5.1.49 | k141_12_155 or k141_12_17 or k141_15_39 | -
Homocysteine S-methyltransferase | S-Adenosyl-L-methionine + L-Homocysteine => S-Adenosyl-L-homocysteine + H+ + L-Methionine | cytosol | 2.1.1.10 | k141_14_136 | -
Homocysteine Methyltransferase | L-Homocysteine + S-Methyl-L-methionine => H+ + 2 L-Methionine | cytosol | 2.1.1.10 | - | -
Methionine synthase | 5-Methyltetrahydrofolate + L-Homocysteine => H+ + L-Methionine + 5,6,7,8-Tetrahydrofolate | cytosol | 2.1.1.13 | k141_12_328 | -
5 methyltetrahydropteroyltriglutamate homocysteine S methyltransferase | L-Homocysteine + 5 Methyltetrahydropteroyltri L glutamate C25H36N8O12 => Tetrahydropteroyltri L glutamate C24H34N8O12 + L-Methionine | cytosol | 2.1.1.14 | k141_12_328 | -
O succinylhomoserine lyase  H2S | Hydrogen sulfide + O-Succinyl-L-homoserine <=> L-Homocysteine + Succinate + H+ | cytosol | 2.5.1.-, 2.5.1.48 | k141_12_17 or k141_15_39 | -
O-succinylhomoserine lyase (H2S) | Hydrogen sulfide + O-Succinyl-L-homoserine <=> H+ + L-Homocysteine + Succinate | cytosol | 2.5.1.-, 2.5.1.48 | k141_12_155 or k141_12_17 | -
L-methionine-S-oxide reductase | L-Methionine Sulfoxide + Reduced thioredoxin => H2O + L-Methionine + Oxidized thioredoxin | cytosol | 1.8.4.13, 1.8.4.14 | - | -
L-methionine-R-sulfoxide reductase | L-methionine-R-sulfoxide + Reduced thioredoxin => H2O + L-Methionine + Oxidized thioredoxin | cytosol | 1.8.4.14 | - | -
Cystathionine b-lyase | L-Cystathionine + H2O => L-Homocysteine + Ammonium + Pyruvate | cytosol | 4.4.1.8 | k141_12_17 or k141_12_189 or k141_12_40 or k141_14_214 | -
O-succinylhomoserine lyase (L-cysteine) | L-Cysteine + O-Succinyl-L-homoserine => L-Cystathionine + H+ + Succinate | cytosol | 2.5.1.48 | k141_12_155 or k141_12_17 or k141_12_40 or k141_15_39 | -
Homoserine O trans acetylase | Acetyl-CoA + L-Homoserine => O Acetyl L homoserine + CoA | cytosol | 2.3.1.31 | k141_12_155 or k141_17_44 | -
Homoserine O-succinyltransferase | L-Homoserine + Succinyl-CoA => CoA + O-Succinyl-L-homoserine | cytosol | 2.3.1.46 | k141_17_44 | -
O succinylhomoserine lyase  elimination   reversible | H2O + O-Succinyl-L-homoserine => 2-Oxobutanoate + H+ + Ammonium + Succinate | cytosol | 2.5.1.48, 4.2.99.9 | k141_12_17 or k141_15_39 | -

Subsystem: Methionine Metabolism